Citrate cycle (TCA cycle) in Gardnerella pickettii JCP7719
Subsystem of 1261061.4 (emmamglass/bacterialvaginosis_interactions), a genome-scale metabolic model of Gardnerella pickettii JCP7719. It holds 3 reactions and 3 genes.
The model file names no subsystems; reactions are grouped by the subsystem or pathway that their identifiers have in BiGG, VMH, KEGG or MetaCyc, so a group may be only a fragment of its pathway.
The model names genes by KEGG entries, such as ccv:CCV52592_0433. These are probably homologs, not this organism's own genes.

reaction | equation | compartment | EC | gene rule | PMID
Fumarate Hydratase | L-Malate <-> H2O + Fumarate | cytosol | 4.2.1.2 | ccv:CCV52592_0433 | -
Complex_II | Succinate + Q <-> QH2 + Fumarate | cytosol | 1.3.5.1 | gvg:HMPREF0421_20564 or gvh:HMPREF9231_0611 | -
Acetyl-Coa:Oxaloacetate C-Acetyltransferase [(Pro-S)-Carboxymethyl-Forming, Adp-Phosphorylating] | Citrate + ATP + CoA <-> ADP + Phosphate + Acetyl-CoA + Oxaloacetate | cytosol | 2.3.3.8 | - | -